EMBL GEMs Providencia sneebia DSM 19967, a genome-scale metabolic model of Providencia sneebia DSM 19967: subsystems with one or two reactions
The model file names no subsystems; reactions are grouped by the subsystem or pathway that their identifiers have in BiGG, VMH, KEGG or MetaCyc, so a group may be only a fragment of its pathway.

Urea cycle and metabolism of amino groups
1. 4-Aminobutyraldehyde:NAD+ oxidoreductase (4ABUTD), EC 1.2.1.3
   4-Aminobutanal + H2O + Nicotinamide adenine dinucleotide phosphate -> 4-Aminobutanoate + 2 H+ + Nicotinamide adenine dinucleotide phosphate - reduced  (cytosol)
   Genes: WP_008914996.1

Aminosugars metabolism
1. Phosphoacetylglucosamine mutase (ACGAMPM), EC 5.4.2.3
   N-Acetyl-D-glucosamine 6-phosphate <-> N-Acetyl-D-glucosamine 1-phosphate  (cytosol)

Carbohydrate Metabolism
1. Acetolactate decarboxylase (ACLDC), EC 4.1.1.5
   (S)-2-Acetolactate + H+ -> CO2 + R Acetoin  (cytosol)
   Genes: WP_008914631.1

Fatty Acid Degradation
1. Acyl-CoA dehydrogenase (hexanoyl-CoA) (ACOAD2), EC 1.3.1.44
   H+ + Trans-Hex-2-enoyl-CoA + Nicotinamide adenine dinucleotide - reduced -> Hexanoyl-CoA (n-C6:0CoA) + Nicotinamide adenine dinucleotide  (cytosol)
   Genes: WP_008914951.1

Vitamins and Cofactor Biosynthesis
1. Acyl Carrier Protein Synthase (ACPS), EC 3.6.1.-
   Coenzyme A + H2O -> 2 H+ + Pantetheine 4'-phosphate + Adenosine 3',5'-bisphosphate  (cytosol)
   Genes: WP_008915833.1
2. 5,10-methylenetetrahydrofolate reductase (FADH2) (MTHFR), EC 1.7.99.5
   Flavin adenine dinucleotide reduced + H+ + 5,10-Methylenetetrahydrofolate -> 5-Methyltetrahydrofolate + Flavin adenine dinucleotide oxidized  (cytosol)

Nucleotide Metabolism
1. Adenylate kinase (Inorganic triphosphate) (ADK2), EC 2.7.4.3
   AMP + Inorganic triphosphate <-> ADP + Diphosphate  (cytosol)
2. 5-Methylcytosine aminohydrolase (MCSNAH), EC 3.5.4.1
   H+ + H2O + 5-Methylcytosine <-> Ammonium + Thymine  (cytosol)
   Genes: WP_043892711.1

Purine synthesis
1. Adenosine kinase (ADNK4)
   Adenosine + DGTP -> AMP + DGDP + H+  (cytosol)

IMP Biosynthesis
1. Phosphoribosylaminoimidazole carboxylase (AIRCr), EC 4.1.1.21
   5-amino-1-(5-phospho-D-ribosyl)imidazole + CO2 <-> 5-amino-1-(5-phospho-D-ribosyl)imidazole-4-carboxylate + H+  (cytosol)

beta-Alanine metabolism
1. B alanine pyruvate aminotransferase (APATr), EC 2.6.1.18
   Beta-Alanine + Pyruvate <-> L-Alanine + Malonate semialdehyde  (cytosol)

ARG transport
1. Arginine/ornithine antiporter (ARGORNt7)
   Ornithine [cytosol] + L-Arginine [extracellular space] <-> L-Arginine [cytosol] + Ornithine [extracellular space]
   Genes: WP_008915647.1

Alternate Carbon and Nitrogen source, Amines and Polyamines Metabolism
1. Betaine-aldehyde dehydrogenase (BETALDHy), EC 1.2.1.8
   Betaine aldehyde + H2O + Nicotinamide adenine dinucleotide phosphate -> Glycine betaine + 2 H+ + Nicotinamide adenine dinucleotide phosphate - reduced  (cytosol)

Cellulose Metabolism
1. Cellobiose phosphorylase (CEPA), EC 2.4.1.20
   Phosphate + Cellobiose <-> D-Glucose 1-phosphate + D-Glucose  (cytosol)

Other Amino Acid Metabolism
1. Choline dehydrogenase (CHOLD), EC 1.1.1.1
   Choline + Nicotinamide adenine dinucleotide -> Betaine aldehyde + H+ + Nicotinamide adenine dinucleotide - reduced  (cytosol)
   Genes: WP_008915785.1 or WP_008915841.1

Glycerolipid metabolism
1. Dihydroxyacetone kinase (DHAK), EC 2.7.1.29
   ATP + Dihydroxyacetone -> ADP + Dihydroxyacetone phosphate + H+  (cytosol)
   Genes: WP_008913920.1
2. D-Glyceraldehyde dehydrogenase (GLYALDDr), EC 1.2.1.3
   D-Glyceraldehyde + H2O + Nicotinamide adenine dinucleotide -> (R)-Glycerate + 2 H+ + Nicotinamide adenine dinucleotide - reduced  (cytosol)
   Genes: WP_008914996.1

Fatty acid activation
1. Fatty acid  CoA ligase  hexadecanoate (FACOAL160), EC 6.2.1.3
   ATP + Coenzyme A + Hexadecanoate (n-C16:0) -> AMP + Palmitoyl-CoA (n-C16:0CoA) + Diphosphate  (cytosol)
   Genes: WP_008916404.1

Fructose and mannose metabolism
1. D Fructose 1 phosphate D glyceraldehyde 3 phosphate lyase (FBA2), EC 4.1.2.13
   D-Fructose 1-phosphate <-> Dihydroxyacetone phosphate + D-Glyceraldehyde  (cytosol)
   Genes: WP_008914333.1

Methane metabolism
1. Formate dehydrogenase (FDH), EC 1.2.1.2
   Formate + Nicotinamide adenine dinucleotide -> CO2 + Nicotinamide adenine dinucleotide - reduced  (cytosol)
   Genes: WP_008914225.1 and WP_008915454.1

Wood Ljungadhl Pathway
1. Formate Dehydrogenase(Ferredoxin dependent) (FDH7)
   CO2 + H+ + Ferredoxin (reduced form 4:2) -> Formate + Ferredoxin (oxidized form 4:2)  (cytosol)
   Genes: WP_008914649.1
2. 5,10-methylenetetrahydrofolate reductase (Ferredoxin) Electron bifurcating (MTHFR5)
   H+ + 5,10-Methylenetetrahydrofolate + 2 Nicotinamide adenine dinucleotide - reduced + Ferredoxin (oxidized form 4:2) <-> 5-Methyltetrahydrofolate + 2 Nicotinamide adenine dinucleotide + Ferredoxin (reduced form 4:2)  (cytosol)

Energy Metabolism
1. Quinon:iron(III) oxidoreductase (FERIRDe)
   2 Fe3+ [extracellular space] + Ubiquinol [cytosol] -> 2 Fe2+ [extracellular space] + 2 H+ [extracellular space] + Ubiquinone [cytosol]
2. Hydrogenase (menaquinone8: 2 protons) (HYD2)
   2 H+ [cytosol] + H2 [cytosol] + Menaquinone 8 [cytosol] -> Menaquinol 8 [cytosol] + 2 H+ [extracellular space]
   Genes: WP_008916675.1 and WP_008916678.1

Iron uptake and metabolism
1. Flavodoxin reductase (NADPH) (FLDR2)
   2 Flavodoxin semi oxidized + Nicotinamide adenine dinucleotide phosphate - reduced -> 2 Flavodoxin reduced + H+ + Nicotinamide adenine dinucleotide phosphate  (cytosol)
   Genes: (WP_008914108.1 and WP_008915202.1) or (WP_008914108.1 and WP_008916348.1)

Putative Transporters
1. 4-aminobutyrate/glutamate antiport (GLUABUTt7)
   4-Aminobutanoate [cytosol] + L-Glutamate [extracellular space] <-> L-Glutamate [cytosol] + 4-Aminobutanoate [extracellular space]
   Genes: WP_008914089.1
2. 3-phenylpropionate transport via proton symport, reversible (PPPNt2r)
   H+ [extracellular space] + Phenylpropanoate [extracellular space] <-> H+ [cytosol] + Phenylpropanoate [cytosol]
   Genes: WP_008916197.1

Glyoxylate and dicarboxylate metabolism
1. Glyoxylate oxidase (GLXO1)
   Glyoxylate + H2O + Nicotinamide adenine dinucleotide -> 2 H+ + Nicotinamide adenine dinucleotide - reduced + Oxalate  (cytosol)
   Genes: WP_008914996.1

Calvin cycle/Pentose phosphate pathway
1. Glyoxalase I; Ni-dependent (GLYOX_1), EC 4.4.1.5
   (R)-S-Lactoylglutathione <-> Reduced glutathione + Methylglyoxal  (cytosol)
   Genes: WP_008915519.1

Tyrosine metabolism
1. 2-hydroxyhepta-2,4-diene-1,7-dioate isomerase (HHDDI)
   2-Hydroxyhepta-2-4-dienedioate <-> 2-Oxohept-3-ene-1,7-dioate  (cytosol)
   Genes: WP_008916683.1 or WP_008916684.1
2. 2-oxo-hept-3-ene-1,7-dioate hydratase (OHEDH), EC 4.2.1.-
   H2O + 2-Oxohept-3-ene-1,7-dioate -> 2,4-Dihydroxyhept-2-enedioate  (cytosol)
   Genes: WP_008914206.1 or WP_008916690.1

Central Metabolism
1. Inositol 2-dehydrogenase (INS2D), EC 1.1.1.18
   Myo-Inositol + Nicotinamide adenine dinucleotide -> H+ + Nicotinamide adenine dinucleotide - reduced + 2-Inosose  (cytosol)
   Genes: WP_008915550.1 or WP_008916138.1

Pyrimidine metabolism
1. ITP:cytidine 5'-phosphotransferase (ITCY), EC 2.7.1.48
   Cytidine + ITP -> CMP + H+ + IDP  (cytosol)
   Genes: WP_008914487.1
2. Nucleoside-triphosphatase (UTP) (NTP7), EC 3.6.1.5
   H2O + UTP -> H+ + Phosphate + UDP  (cytosol)
   Genes: WP_008916274.1

Polyprenyl Metabolism
1. 2C-methyl-D-erythritol 2,4 cyclodiphosphate dehydratase (MECDPDH)
   2-C-methyl-D-erythritol 2,4-cyclodiphosphate + H+ -> 1-hydroxy-2-methyl-2-(E)-butenyl 4-diphosphate + H2O  (cytosol)
   Genes: WP_008916184.1

Inositol phosphate metabolism
1. Myo Inositol 1 phosphate synthase (MI1PS), EC 5.5.1.4
   D-Glucose 6-phosphate -> 1D-myo-Inositol 1-phosphate  (cytosol)

1 2 Propanediol Catabolism
1. Methylmalonate-semialdehyde dehydrogenase (propanol) (MMSAD2), EC 1.2.1.87
   Coenzyme A + Nicotinamide adenine dinucleotide + Propanal <-> H+ + Nicotinamide adenine dinucleotide - reduced + Propanoyl-CoA  (cytosol)

Inositol Metabolism
1. Methylmalonate-semialdehyde dehydrogenase (malonic semialdehyde) (MMSAD3), EC 1.2.1.27
   Coenzyme A + Malonate semialdehyde + Nicotinamide adenine dinucleotide -> Acetyl-CoA + CO2 + Nicotinamide adenine dinucleotide - reduced  (cytosol)
   Genes: WP_008916137.1

Membrane bioenergetics
1. NADH dehydrogenase  Menaquinone 7  no proton (NADH4)
   H+ + Nicotinamide adenine dinucleotide - reduced + Menaquinone 7 -> Nicotinamide adenine dinucleotide + Menaquinol 7  (cytosol)
   Genes: WP_008916593.1
2. Nitrate reductase (NTR3B)
   2 H+ [cytosol] + Nitrate [cytosol] + Menaquinol 7 [cytosol] -> H2O [cytosol] + Nitrite [cytosol] + 2 H+ [extracellular space] + Menaquinone 7 [cytosol]

Purine metabolism
1. Nucleoside diphosphate kinase  ATPIDP (NDPK9), EC 2.7.4.6
   ATP + IDP -> ADP + ITP  (cytosol)

Other
1. Ammomnium proton dissociation (NH3c)
   H+ + Ammonia <-> Ammonium  (cytosol)
   Genes: none (spontaneous)

Biomass and maintenance functions
1. Nucleoside-triphosphatase (ATP) (NTP1), EC 3.6.4.9
   ATP + H2O -> ADP + H+ + Phosphate  (cytosol)
   Genes: WP_008914030.1 or WP_008916804.1 or WP_043892611.1
2. ATP maintenance requirement (ATPM), EC 3.6.1.15, 3.6.1.3, 3.6.1.5
   ATP + H2O -> ADP + H+ + Phosphate  (cytosol)
   Genes: none (spontaneous)

Nitrite metabolism
1. NTRARz
   Nitrate + Reduced thioredoxin -> H2O + Nitrite + Oxidized thioredoxin  (cytosol)
   Genes: WP_008916768.1

Amino Acid Metabolism
1. Ornithine transacetylase (ORNTAC), EC 2.3.1.35
   N2-Acetyl-L-ornithine + L-Glutamate <-> N-Acetyl-L-glutamate + Ornithine  (cytosol)
2. Phosphoserine:homoserine phosphotransferase (STPT1)
   L-Homoserine + O-Phospho-L-serine -> O-Phospho-L-homoserine + L-Serine  (cytosol)

Photorespiration/Glyoxylate Degredation
1. Oxalate decarboxylase (OXADC), EC 4.1.1.2
   H+ + Oxalate -> CO2 + Formate  (cytosol)
   Genes: WP_008914369.1

Respiration
1. Polyphosphate kinase (PPK2r)
   ATP + Diphosphate -> ADP + Inorganic triphosphate  (cytosol)
   Genes: WP_008915881.1
2. Polyphosphate kinase (PPKr)
   ATP + Phosphate -> ADP + Diphosphate  (cytosol)
   Genes: WP_008915881.1

Raffinose Metabolism
1. Raffinose hydrolyzing enzyme (RAFH), EC 3.2.1.26
   H2O + Raffinose -> D-Fructose + Melibiose  (cytosol)
   Genes: WP_008916545.1

Alternate Carbon source
1. Raffinose hydrolase (RAFHpp), EC 3.2.1.26
   H2O + Raffinose -> D-Fructose + Melibiose  (periplasm)
   Genes: WP_008916545.1

Pentose and glucuronate interconversions
1. Ribitol transport in via proton symporter (Rbtt2)
   H+ [extracellular space] + Ribitol [extracellular space] -> H+ [cytosol] + Ribitol [cytosol]
   Genes: WP_008913923.1
2. Ribitol dehydrogenase (RBTDG), EC 1.1.1.56
   Nicotinamide adenine dinucleotide + Ribitol <-> H+ + Nicotinamide adenine dinucleotide - reduced + D-Ribulose  (cytosol)

PEP-dependent transporter
1. D-sorbitol transport via PEP:Pyr PTS (SBTpts)
   Phosphoenolpyruvate [cytosol] + D-Sorbitol [extracellular space] -> Pyruvate [cytosol] + D-Sorbitol 6-phosphate [cytosol]
   Genes: WP_008914602.1 and WP_008914603.1 and WP_008914604.1 and WP_008916166.1 and WP_008916167.1

Oxidoreduction of electron transfer metabolites
1. Succinyl-coA reductase (NADPH) (SSCOARy), EC 1.2.1.76
   H+ + Nicotinamide adenine dinucleotide phosphate - reduced + Succinyl-CoA <-> Coenzyme A + Nicotinamide adenine dinucleotide phosphate + Succinic semialdehyde  (cytosol)
   Genes: WP_008916689.1

FUM transport
1. Succinate:fumarate antiporter (SUCFUMt)
   Succinate [cytosol] + Fumarate [extracellular space] <-> Fumarate [cytosol] + Succinate [extracellular space]
   Genes: WP_008914584.1 or WP_008916064.1 or WP_008916926.1

Phosphate and sulfur
1. Sulfite reductase  NADPH2 (SULR_1), EC 1.8.1.2
   4 H+ + 3 Nicotinamide adenine dinucleotide phosphate - reduced + Sulfite -> 3 H2O + Hydrogen sulfide + 3 Nicotinamide adenine dinucleotide phosphate  (cytosol)
   Genes: WP_008914862.1

Cofactor and Prosthetic Group Metabolism
1. Hydrogen peroxide reductase (thioredoxin) (THIORDXi), EC 1.11.1.16
   Hydrogen peroxide + Reduced thioredoxin -> 2 H2O + Oxidized thioredoxin  (cytosol)
   Genes: (WP_008914073.1 and WP_008915870.1) or (WP_008915033.1 and WP_008915870.1)

Glycine, serine, alanine, and threonine metabolism
1. L-allo-Threonine Aldolase (THRA2i), EC 4.1.2.5
   L-Allo-threonine -> Acetaldehyde + Glycine  (cytosol)
   Genes: WP_008916198.1
2. Threonine aldolase (THRAi), EC 4.1.2.5
   L-Threonine -> Acetaldehyde + Glycine  (cytosol)
   Genes: WP_008915702.1 or WP_008916198.1

Thiamine metabolism
1. Thiaminase (TMN), EC 3.5.99.2
   H2O + Thiamin -> 4-Amino-5-hydroxymethyl-2-methylpyrimidine + 4-Methyl-5-(2-hydroxyethyl)-thiazole + H+  (cytosol)

Amino acids and related molecules
1. Tryptophanase  L cysteine (TRPAS1), EC 4.4.1.1, 4.4.1.28, 4.4.1.8
   L-Cysteine + H2O -> H+ + Hydrogen sulfide + Ammonium + Pyruvate  (cytosol)
   Genes: WP_008916776.1

Tryptophan metabolism
1. Tryptophan transaminase (TRPTA), EC 2.6.1.27
   2-Oxoglutarate + L-Tryptophan <-> L-Glutamate + Indolepyruvate  (cytosol)
   Genes: WP_008915565.1 or WP_008916630.1 or WP_008916907.1